One subsystem of 1206734.4 (emmamglass/ProbioticsAndWomensHealth), a genome-scale metabolic model of Nocardia paucivorans NBRC 100373: 13 reactions and 14 genes.
The model file names no subsystems; reactions are grouped by the subsystem or pathway that their identifiers have in BiGG, VMH, KEGG or MetaCyc, so a group may be only a fragment of its pathway.
Gene identifiers with a prefix, such as rgl:CS053_13765, appear to be sequence matches in KEGG and can belong to other species.

- 4--cytidine5-diphospho-2-C-methyl-D-erythritol + ATP <=> 2-phospho-4--cytidine5-diphospho-2-C-methyl-D-erythritol + ADP + H+ in the cytosol. Cdp-Me Kinase (EC 2.7.1.148), encoded by rgl:CS053_13765 or ncy:NOCYR_4685.
- 2-C-methyl-D-erythritol2-4-cyclodiphosphate + 2 H+ + 2 Reducedferredoxin <=> 1-Hydroxy-2-methyl-2-butenyl 4-diphosphate + H2O + 2 Oxidizedferredoxin in the cytosol. (E)-4-hydroxy-3-methylbut-2-en-1-yl-diphosphate:oxidized ferredoxin (EC 1.17.7.1), encoded by nfa:NFA_41180.
- NADH + H+ + 1-Hydroxy-2-methyl-2-butenyl 4-diphosphate => H2O + NAD + DMAPP in the cytosol. (E)-4-hydroxy-3-methylbut-2-en-1-yl diphosphate reductase (EC 1.17.1.2), encoded by mtho:MOTHE_c13140 or nfa:NFA_47950.
- Isopentenyldiphosphate <=> DMAPP in the cytosol. Isopentenylpyrophosphate Isomerase (EC 5.3.3.2), encoded by dsx:GD604_09880 or ncy:NOCYR_2165.
- Isopentenyldiphosphate + DMAPP => PPi + H+ + Geranyldiphosphate in the cytosol. (2E,6E)-farnesyl diphosphate synthetase (EC 2.5.1.1), encoded by ncy:NOCYR_1854.
- Geranyldiphosphate + Isopentenyldiphosphate => (2Z,6E)-Farnesyl diphosphate + PPi + H+ in the cytosol. Z-farnesyl diphosphate synthase (EC 2.5.1.68), encoded by ncy:NOCYR_4592.
- Isopentenyldiphosphate + Geranyldiphosphate => PPi + H+ + Farnesyldiphosphate in the cytosol. (2E,6E)-farnesyl diphosphate synthase (EC 2.5.1.10), encoded by ncy:NOCYR_1854.
- 4 Isopentenyldiphosphate + Farnesyldiphosphate => all-trans-Heptaprenyl diphosphate + 4 PPi + 4 H+ in the cytosol. Heppp Synthase (EC 2.5.1.30), encoded by ncy:NOCYR_4912 or sbh:SBI_00210.
- Isopentenyldiphosphate + Farnesyldiphosphate => PPi + H+ + Geranylgeranyl diphosphate in the cytosol. Trans,Trans-Farnesyl-Diphosphate:Isopentenyl-Diphosphate Farnesyltranstransferase (EC 2.5.1.29), encoded by ncy:NOCYR_1854.
- NADPH + H+ + 1-Hydroxy-2-methyl-2-butenyl 4-diphosphate => H2O + NADP + Isopentenyldiphosphate in the cytosol. (E)-4-hydroxy-3-methylbut-2-en-1-yl diphosphate reductase (EC 1.17.1.2), encoded by mtho:MOTHE_c13140 or nfa:NFA_47950.
- trans,trans,cis-Geranylgeranyl diphosphate + 7 Isopentenyldiphosphate => 7 PPi + 7 H+ + Bactoprenyl diphosphate in the cytosol. Di-Trans,Poly-Cis-Decaprenyl-Diphosphate:Isopentenyl-Diphosphate (EC 2.5.1.31), encoded by ncy:NOCYR_1511.
- 2-C-methyl-D-erythritol4-phosphate + NADP <=> NADPH + H+ + 1-deoxy-D-xylulose5-phosphate in the cytosol. 1-Deoxy-D-xylulose-5-phosphate isomeroreductase (EC 1.1.1.267), encoded by ncy:NOCYR_3839.
- CMP + 2-C-methyl-D-erythritol2-4-cyclodiphosphate => 2-phospho-4--cytidine5-diphospho-2-C-methyl-D-erythritol in the cytosol. 2-C-methyl-D-erythritol 2,4-cyclodiphosphate synthase (EC 4.6.1.12), encoded by ncy:NOCYR_0445.

Subsystem: Terpenoid backbone biosynthesis